Vitamin B6 metabolism in Helicobacter pylori P12
Subsystem of 570508.6 (emmamglass/PATHGENN), a genome-scale metabolic model of Helicobacter pylori P12. It holds 5 reactions and 5 genes.
The model file names no subsystems; reactions are grouped by the subsystem or pathway that their identifiers have in BiGG, VMH, KEGG or MetaCyc, so a group may be only a fragment of its pathway.
The model names genes by KEGG entries, such as hpp:HPP12_0100. These are probably homologs, not this organism's own genes.

1. O-Phospho-4-hydroxy-L-threonine phospho-lyase (adding water), EC 4.2.3.1
   4-(Phosphonooxy)-threonine + H2O => 4-Hydroxy-L-threonine + Phosphate  (cytosol)
   Genes: hpp:HPP12_0100

2. NAD-dependent threonine 4-phosphate dehydrogenase, EC 1.1.1.262
   NAD + 4-(Phosphonooxy)-threonine <=> 2-Amino-3-oxo-4-phosphonooxybutyrate + NADH + H+  (cytosol)
   Genes: hpy:HP1583 or rhj:HZY79_12550

3. rxn05116
   H+ + 2-Amino-3-oxo-4-phosphonooxybutyrate => 3-Amino-2-oxopropyl phosphate + CO2  (cytosol)
   Genes: hpy:HP1583 or rhj:HZY79_12550

4. pyridoxine 5'-phosphate synthase, EC 2.6.99.2
   1-deoxy-D-xylulose5-phosphate + 3-Amino-2-oxopropyl phosphate => Pyridoxine phosphate + 2 H2O + Phosphate + H+  (cytosol)
   Genes: hpp:HPP12_1573

5. PYRIDOXINE-4-DEHYDROGENASE-RXN, EC 1.1.1.65
   Pyridoxol + NADP <=> Pyridoxal + NADPH + H+  (cytosol)
   Genes: bur:Bcep18194_B2855